Histidine metabolism in Blautia nov ERR2221170
Subsystem of AGORA2 Blautia nov ERR2221170, a genome-scale metabolic model of Blautia nov ERR2221170, version 2.01. It holds 12 reactions and 14 genes.

1. ATP phosphoribosyltransferase, EC 2.4.2.17
   ATP + 5-Phospho-alpha-D-ribose 1-diphosphate -> Diphosphate + 1-(5-Phosphoribosyl)-ATP  (cytosol)
   Genes: ERR2221170.contigs.RAST.CDS.1878 or (unknown gene and ERR2221170.contigs.RAST.CDS.1879)
   MetaNetX MNXR68424

2. phosphoribosyl-ATP pyrophosphatase, EC 3.6.1.31
   H2O + 1-(5-Phosphoribosyl)-ATP -> H+ + Diphosphate + 1-(5-Phosphoribosyl)-AMP  (cytosol)
   Genes: ERR2221170.contigs.RAST.CDS.1875 and ERR2221170.contigs.RAST.CDS.1875
   MetaNetX MNXR4426

3. phosphoribosyl-AMP cyclohydrolase, EC 3.5.4.19
   H2O + 1-(5-Phosphoribosyl)-AMP -> 1-(5-Phosphoribosyl)-5-[(5-phosphoribosylamino)methylideneamino]imidazole-4-carboxamide  (cytosol)
   Genes: ERR2221170.contigs.RAST.CDS.1875 and ERR2221170.contigs.RAST.CDS.1875
   MetaNetX MNXR4424

4. 1-(5-phosphoribosyl)-5-[(5-phosphoribosylamino)methylideneamino)imidazole-4-carboxamide isomerase, EC 5.3.1.16
   1-(5-Phosphoribosyl)-5-[(5-phosphoribosylamino)methylideneamino]imidazole-4-carboxamide <-> 5-[(5-phospho-1-deoxyribulos-1-ylamino)methylideneamino]-1-(5-phosphoribosyl)imidazole-4-carboxamide  (cytosol)
   Genes: ERR2221170.contigs.RAST.CDS.555 or ERR2221170.contigs.RAST.CDS.1875
   MetaNetX MNXR4439

5. Imidazole-glycerol-3-phosphate synthase, EC 2.4.2.-
   L-glutamine + 5-[(5-phospho-1-deoxyribulos-1-ylamino)methylideneamino]-1-(5-phosphoribosyl)imidazole-4-carboxamide -> 5-Amino-1-(5-Phospho-D-ribosyl)imidazole-4-carboxamide + D-erythro-1-(Imidazol-4-yl)glycerol 3-phosphate + L-glutamate + H+  (cytosol)
   Genes: ERR2221170.contigs.RAST.CDS.2763 and ERR2221170.contigs.RAST.CDS.2764
   MetaNetX MNXR31741

6. imidazoleglycerol-phosphate dehydratase, EC 4.2.1.19
   D-erythro-1-(Imidazol-4-yl)glycerol 3-phosphate -> H2O + 3-(Imidazol-4-yl)-2-oxopropyl phosphate  (cytosol)
   Genes: ERR2221170.contigs.RAST.CDS.1876
   MetaNetX MNXR3090

7. Histidinol-phosphate aminotransferase (EC 2.6.1.9)
   2-Oxoglutarate + L-Histidinol phosphate <-> L-glutamate + 3-(Imidazol-4-yl)-2-oxopropyl phosphate  (cytosol)
   Genes: ERR2221170.contigs.RAST.CDS.1242 and unknown gene
   MetaNetX MNXR31722

8. histidinol-phosphatase, EC 3.1.3.15
   H2O + L-Histidinol phosphate -> L-Histidinol + phosphate  (cytosol)
   Genes: ERR2221170.contigs.RAST.CDS.2121 or ERR2221170.contigs.RAST.CDS.39
   MetaNetX MNXR2969

9. L-histidinol:NAD+ oxidoreductase
   L-Histidinol + NAD+ <-> H+ + L-Histidinal + NADH  (cytosol)
   Genes: ERR2221170.contigs.RAST.CDS.20 or ERR2221170.contigs.RAST.CDS.1877
   MetaNetX MNXR58251

10. L-histidinal:NAD+ oxidoreductase
   H2O + L-Histidinal + NAD+ -> 2 H+ + L-histidine + NADH  (cytosol)
   Genes: ERR2221170.contigs.RAST.CDS.1877 or ERR2221170.contigs.RAST.CDS.20
   MetaNetX MNXR59227

11. Imidazole Acetaldeyde Dehydrogenase, EC 1.2.1.3
   H2O + imidazole-4-acetaldehyde + NAD+ -> 2 H+ + imidazol-4-ylacetate + NADH  (cytosol)
   Genes: ERR2221170.contigs.RAST.CDS.1419
   Rhea 31062; KEGG R04065; MetaNetX MNXR95745

12. Imidazolonepropionase, EC 3.5.2.7
   4-Imidazolone-5-propanoate + H2O -> N-Formimidoyl-L-glutamate + H+  (cytosol)
   Genes: ERR2221170.contigs.RAST.CDS.275
   Rhea 23663; KEGG R02288; MetaNetX MNXR100896

Genes: ERR2221170.contigs.RAST.CDS.1878, ERR2221170.contigs.RAST.CDS.1879, ERR2221170.contigs.RAST.CDS.20, ERR2221170.contigs.RAST.CDS.1877, ERR2221170.contigs.RAST.CDS.2121, ERR2221170.contigs.RAST.CDS.39, ERR2221170.contigs.RAST.CDS.1242, ERR2221170.contigs.RAST.CDS.2763, ERR2221170.contigs.RAST.CDS.2764, ERR2221170.contigs.RAST.CDS.1876, ERR2221170.contigs.RAST.CDS.1419, ERR2221170.contigs.RAST.CDS.275, ERR2221170.contigs.RAST.CDS.1875, ERR2221170.contigs.RAST.CDS.555